One subsystem of AGORA2 Escherichia coli P0304777 14, a genome-scale metabolic model of Escherichia coli P0304777 14, version 2.01: 20 reactions and 15 genes.

- Maltose + maltotriose → D-glucose + Maltotetraose in the cytosol. Amylomaltase (maltotriose) (EC 2.4.1.25), encoded by ECP030477714_RS19925.
- Maltose + phosphate ⇌ beta D-Glucose 1-phosphate + D-glucose in the cytosol. Maltose phosphorylase (EC 2.4.1.8), encoded by ECP030477714_RS08575 and ECP030477714_RS08575.
- phosphate + Trehalose ⇌ beta D-Glucose 1-phosphate + D-glucose in the cytosol. alpha,alpha-Trehalose:orthophosphate beta-D-glucosyltransferase (EC 2.4.1.64), encoded by ECP030477714_RS08575 and ECP030477714_RS08575.
- Maltose + Maltotetraose → D-glucose + maltopentaose in the cytosol. Amylomaltase (maltotetraose) (EC 2.4.1.25), encoded by ECP030477714_RS19925.
- Maltose + maltopentaose → D-glucose + Maltohexaose in the cytosol. Amylomaltase (maltopentaose) (EC 2.4.1.25), encoded by ECP030477714_RS19925.
- Maltose + Maltohexaose → D-glucose + maltoheptaose in the cytosol. Amylomaltase (maltohexaose) (EC 2.4.1.25), encoded by ECP030477714_RS19925.
- maltoheptaose + phosphate ⇌ D-Glucose 1-phosphate + Maltohexaose in the cytosol. Maltodextrin phosphorylase (maltoheptaose) (EC 2.4.1.1), encoded by ECP030477714_RS19930.
- maltopentaose + phosphate ⇌ D-Glucose 1-phosphate + Maltotetraose in the cytosol. Maltodextrin phosphorylase (maltopentaose) (EC 2.4.1.1), encoded by ECP030477714_RS19930.
- Maltohexaose + phosphate ⇌ D-Glucose 1-phosphate + maltopentaose in the cytosol. Maltodextrin phosphorylase (maltohexaose) (EC 2.4.1.1), encoded by ECP030477714_RS19930.
- cellobiose + H2O ⇌ 2 beta D-glucose in the cytosol. 1,4-beta-D-Glucan glucohydrolase, reversible (EC 3.2.1.21), encoded by ECP030477714_RS13000.
- ADP alpha-D-glucoside(2-) → ADP + Glycogen + H+ in the cytosol. glycogen synthase (ADPGlc) (EC 2.4.1.21), encoded by ECP030477714_RS20000.
- Glycogen + phosphate → D-Glucose 1-phosphate in the cytosol. glycogen phosphorylase, encoded by ECP030477714_RS19930 or ECP030477714_RS19995.
- H2O + Maltose → 2 D-glucose in the cytosol. Alpha-Glucosidase (EC 3.2.1.20), encoded by ECP030477714_RS03525.
- H2O + Maltose 6-phosphate → D-Glucose 6-phosphate + D-glucose in the cytosol. maltose-6-phosphate hydrolase (EC 3.2.1.122), encoded by ECP030477714_RS21920.
- D-Glucose 6-phosphate + UDPglucose → H+ + alpha,alpha-Trehalose 6-phosphate + UDP in the cytosol. alpha,alpha-trehalose-phosphate synthase (UDP-forming) (EC 2.4.1.15), encoded by ECP030477714_RS11535.
- H2O + alpha,alpha-Trehalose 6-phosphate → D-Glucose 6-phosphate + D-glucose in the cytosol. trehalose-6-phosphate hydrolase (EC 3.2.1.93), encoded by ECP030477714_RS24620.
- H2O + alpha,alpha-Trehalose 6-phosphate → phosphate + Trehalose in the cytosol. trehalose-phosphatase (EC 3.1.3.12), encoded by ECP030477714_RS11540.
- H2O + Trehalose → 2 D-glucose in the cytosol. Alpha, Alpha-Trehalase (EC 3.2.1.28), encoded by ECP030477714_RS07475 or ECP030477714_RS20560.
- Acetyl-CoA + Maltose ⇌ Acetyl-maltose + CoA in the cytosol. maltose O-acetyltransferase (EC 2.3.1.79), encoded by ECP030477714_RS03810.
- H2O + UDPglucose → D-Glucose 1-phosphate + 2 H+ + UMP in the cytosol. UDPglucose Pyrophosphohydrolase (EC 3.6.1.45, 3.6.1.8, 3.6.1.9), encoded by ECP030477714_RS03920.

Subsystem: Starch and sucrose metabolism